One subsystem of Lactobacillus plantarum strain Nizo3892 (Tjmoutinho/Lactobacillus), a genome-scale metabolic model of Lactiplantibacillus plantarum: 7 reactions and 4 genes.
The model file names no subsystems; reactions are grouped by the subsystem or pathway that their identifiers have in BiGG, VMH, KEGG or MetaCyc, so a group may be only a fragment of its pathway.

1. D-erythrose 4-phosphate:NAD+ oxidoreductase, EC 1.2.1.72
   H2O + NAD + D-Erythrose4-phosphate -> NADH + 2 H+ + 4-Phosphoerythronate  (cytosol)
   Genes: 1590_._225_._peg_._2528

2. ATP:pyridoxal 5'-phosphotransferase, EC 2.7.1.35
   ATP + Pyridoxal <-> ADP + Pyridoxal phosphate + H+  (cytosol)
   Genes: 1590_._225_._peg_._2721

3. O-Phospho-4-hydroxy-L-threonine phospho-lyase (adding water), EC 4.2.3.1
   H2O + 4-(Phosphonooxy)-threonine -> Phosphate + 4-Hydroxy-L-threonine  (cytosol)
   Genes: 1590_._225_._peg_._1635

4. ATP:pyridoxine 5'-phosphotransferase, EC 2.7.1.-, 2.7.1.35
   ATP + Pyridoxol <-> ADP + H+ + Pyridoxine phosphate  (cytosol)
   Genes: 1590_._225_._peg_._2721

5. ATP:pyridoxal 5'-phosphotransferase, EC 2.7.1.35
   ATP + PM <-> ADP + H+ + Pyridoxamine phosphate  (cytosol)
   Genes: 1590_._225_._peg_._2721

6. O-Phospho-4-hydroxy-L-threonine:2-oxoglutarate aminotransferase, EC 2.6.1.52
   2-Oxoglutarate + 4-(Phosphonooxy)-threonine <-> L-Glutamate + 2-Oxo-3-hydroxy-4-phosphobutanoate  (cytosol)
   Genes: 1590_._225_._peg_._1303

7. Pyridoxal 5-phosphate synthase
   L-Glutamine + Glyceraldehyde3-phosphate + D-Ribulose5-phosphate -> 3 H2O + Phosphate + Pyridoxal phosphate + L-Glutamate + H+  (cytosol)

Genes: 1590_._225_._peg_._2528, 1590_._225_._peg_._2721, 1590_._225_._peg_._1635, 1590_._225_._peg_._1303

Subsystem: Vitamin B6 metabolism